Fructose and mannose metabolism in Porphyromonas uenonis 60-3
Subsystem of AGORA 1.03 Porphyromonas uenonis 60-3, a genome-scale metabolic model of Porphyromonas uenonis 60-3. It holds 6 reactions and 6 genes.

- GDP + H+ + D-Mannose 1-phosphate => GDP-alpha-D-mannose(2-) + phosphate in the cytosol. Mannose-1-Phosphate Guanylyltransferase (GDP) (EC 2.7.7.22), encoded by ((g.2611.peg.130)) or ((g.2611.peg.130)).
- GDP-alpha-D-mannose(2-) => GDP-4-dehydro-6-deoxy-alpha-D-mannose(2-) + H2O in the cytosol. GDP-D-Mannose Dehydratase (EC 4.2.1.47), encoded by g.2611.peg.1674.
- GDP-4-dehydro-6-deoxy-alpha-D-mannose(2-) + H+ + NADPH => GDP-L-fucose(2-) + NADP+ in the cytosol. GDP-L-Fucose Synthase (EC 1.1.1.271), encoded by g.2611.peg.1350.
- D-Mannose 1-phosphate <=> D-Mannose 6-phosphate in the cytosol. Phosphomannomutase (EC 5.4.2.8), encoded by g.2611.peg.360.
- D-Mannose 6-phosphate <=> D-Fructose 6-phosphate in the cytosol. Mannose-6-Phosphate Isomerase (EC 5.3.1.8), encoded by g.2611.peg.1063.
- D-glucose <=> D-Fructose in the cytosol. xylose isomerase (EC 5.3.1.5), encoded by g.2611.peg.239.

Genes: g.2611.peg.1350, g.2611.peg.1674, g.2611.peg.130, g.2611.peg.1063, g.2611.peg.360, g.2611.peg.239